One subsystem of 1054460.4 (emmamglass/ProbioticsAndWomensHealth), a genome-scale metabolic model of Streptococcus pseudopneumoniae IS7493: 4 reactions and 4 genes.
The model file names no subsystems; reactions are grouped by the subsystem or pathway that their identifiers have in BiGG, VMH, KEGG or MetaCyc, so a group may be only a fragment of its pathway.
Gene identifiers with a prefix, such as roc:HF520_08895, appear to be sequence matches in KEGG and can belong to other species.

1. 3'-Phospho-5'-Adenylyl Sulfate 3'-Phosphohydrolase, EC 3.1.3.7
   H2O + 3-phosphoadenylylsulfate -> Phosphate + APS  (cytosol)
   Genes: roc:HF520_08895 or std:SPPN_04645

2. alkanesulfonate, reduced-FMN:oxygen oxidoreductase, EC 1.14.14.5
   Alkanesulfonate + O2 + FMNH2 <-> H2O + FMN + Sulfite + RCHO  (cytosol)
   Genes: pam:PANA_1376

3. thiosulfate:cyanide sulfurtranserase, EC 2.8.1.1
   HCN + H2S2O3 <-> Thiocyanate + H+ + Sulfite  (cytosol)
   Genes: frc:KX01_414

4. L-Homocysteine Hydrogen-Sulfide-Lyase (Deaminating; 2-Oxobutanoate-Forming), EC 4.4.1.2
   H2O + Homocysteine -> NH3 + H+ + 2-Oxobutyrate + H2S  (cytosol)

Genes: roc:HF520_08895, std:SPPN_04645, pam:PANA_1376, frc:KX01_414

Subsystem: Sulfur metabolism